Riboflavin metabolism in Thermoanaerobacter mathranii (strain DSM 11426 / CIP 108742 / A3)
Subsystem of Path2Models BMID000000141536, a genome-scale metabolic model of Thermoanaerobacter mathranii (strain DSM 11426 / CIP 108742 / A3). It holds 9 reactions and 5 genes.
The model assigns no subsystems; reactions are grouped by the KEGG pathway of their KEGG reaction, so a group may be only a fragment of its pathway. Arrows are two-way because the pipeline did not curate directions.

1. ATP:FMN adenylyltransferase (MNXR55426_i), EC 2.7.7.2
   H(+) + ATP + flavin mononucleotide <-> diphosphate(3-) + FAD  (intracellular)
   Genes: Tmath_1234
   KEGG R00161

2. GTP 7,8-8,9-dihydrolase (diphosphate-forming) (MNXR2835_i), EC 3.5.4.25
   3 H2O + GTP <-> 2 H(+) + diphosphate(3-) + formate + 2,5-diamino-4-hydroxy-6-(5-phosphonatoribosylamino)pyrimidine(3-)  (intracellular)
   Genes: Tmath_0040
   KEGG R00425

3. 2,5-Diamino-6-hydroxy-4-(5-phosphoribosylamino)-pyrimidine 2-aminohydrolase (MNXR1583_i), EC 3.5.4.26
   H(+) + H2O + 2,5-diamino-4-hydroxy-6-(5-phosphonatoribosylamino)pyrimidine(3-) <-> NH4(+) + 5-amino-6-(5-phospho-D-ribosylamino)uracil  (intracellular)
   Genes: Tmath_0038
   KEGG R03459

4. 5-amino-6-(5-phosphoribitylamino)uracil:NADP+ 1'-oxidoreductase (MNXR745_i), EC 1.1.1.193
   H(+) + 5-amino-6-(5-phospho-D-ribosylamino)uracil + NADPH <-> 5-amino-6-(5-phospho-D-ribitylamino)uracil + NADP(+)  (intracellular)
   Genes: Tmath_0038
   KEGG R03458

5. D-ribulose 5-phosphate formate-lyase (L-3,4-dihydroxybutan-2-one 4-phosphate-forming) (MNXR55201_i), EC 4.1.99.12
   H(+) + 1-deoxy-L-glycero-tetrulose 4-phosphate + formate <-> D-ribulose 5-phosphate(2-)  (intracellular)
   Genes: Tmath_0040
   KEGG R07281

6. ATP:riboflavin 5'-phosphotransferase (MNXR55877_i), EC 2.7.1.26
   H(+) + flavin mononucleotide + ADP <-> riboflavin + ATP  (intracellular)
   Genes: Tmath_1234
   KEGG R00549

7. 6,7-Dimethyl-8-(1-D-ribityl)lumazine:6,7-dimethyl-8-(1-D-ribityl)lumazine 2,3-butanediyltransferase (MNXR4584_i), EC 2.5.1.9
   H(+) + riboflavin + 5-amino-6-(D-ribitylamino)uracil <-> H(+) + 2 6,7-dimethyl-8-(1-D-ribityl)lumazine  (intracellular)
   Genes: Tmath_0039
   KEGG R00066

8. 5-amino-6-(D-ribitylamino)uracil butanedionetransferase (MNXR55878_i), EC 2.5.1.78, 2.5.1.9
   H(+) + 6,7-dimethyl-8-(1-D-ribityl)lumazine + 2 H2O + phosphate <-> H(+) + 1-deoxy-L-glycero-tetrulose 4-phosphate + 5-amino-6-(D-ribitylamino)uracil  (intracellular)
   Genes: Tmath_0041
   KEGG R04457

9. CTP:riboflavin 5'-phosphotransferase (MNXR57281_i), EC 2.7.1.161
   H(+) + CDP + flavin mononucleotide <-> riboflavin + CTP(3-)  (intracellular)
   Genes: Tmath_1234
   KEGG R08574